AGORA2 Klebsiella pneumoniae PR04: Lipopolysaccharide biosynthesis
Organism: Klebsiella pneumoniae PR04
30 reactions and 30 genes.
Reactions are grouped by the subsystem they have in other AGORA2 strains.

1. 3-deoxy-D-manno-octulosonic-acid 8-phosphate synthease, reversible, EC 2.5.1.55
   D-Arabinose 5-phosphate + Water + Phosphoenolpyruvate <=> 3-Deoxy-D-manno-octulosonate 8-phosphate + hydrogenphosphate  (cytoplasm)
   Genes: G421_RS06265

2. 3-deoxy-manno-octulosonate-8-phosphatase, EC 3.1.3.45
   Water + 3-Deoxy-D-manno-octulosonate 8-phosphate => 3-Deoxy-D-manno-2-octulosonate + hydrogenphosphate  (cytoplasm)
   Genes: G421_RS03335 or WP_002918405.1

3. 3-deoxy-manno-octulosonate cytidylyltransferase, EC 2.7.7.38
   CTP + 3-Deoxy-D-manno-2-octulosonate => CMP-3-deoxy-D-manno-octulosonate + Diphosphate  (cytoplasm)
   Genes: WP_038807517.1 or G421_RS02415 or G421_RS25235 or WP_002889318.1

4. 3-deoxy-D-manno-octulosonic acid transferase, EC 2.4.99.13
   CMP-3-deoxy-D-manno-octulosonate + KDO-lipid IV(A) <=> CMP + proton + KDO(2)-lipid IV(A)  (cytoplasm)

5. Endotoxin Synthesis (lauroyl transferase), EC 2.3.1.-
   Dodecanoyl-ACP (n-C12:0ACP) + KDO(2)-lipid IV(A) => acyl carrier protein + KDO(2)-lipid IV(A) with laurate  (cytoplasm)
   Genes: G421_RS24920 or WP_002892400.1 or WP_004140735.1 or G421_RS01820 or G421_RS09230 or G421_RS08175

6. Endotoxin Synthesis (myristoyl transferase), EC 2.3.1.-
   KDO(2)-lipid IV(A) with laurate + Myristoyl-ACP (n-C14:0ACP) => acyl carrier protein + KDO(2)-lipid (A)  (cytoplasm)

7. heptosyltransferase I (LPS core synthesis), EC 2.4.1.-
   ADP-L-glycero-D-manno-heptose + KDO(2)-lipid (A) => ADP + proton + heptosyl-kdo2-lipidA  (cytoplasm)
   Genes: G421_RS09620

8. heptosyltransferase II (LPS core synthesis), EC 2.4.1.-
   ADP-L-glycero-D-manno-heptose + heptosyl-kdo2-lipidA => ADP + proton + heptosyl-heptosyl-kdo2-lipidA  (cytoplasm)
   Genes: G421_RS09615

9. LPS heptose kinase I (LPS core synthesis), EC 2.7.1.166
   ATP + heptosyl-heptosyl-kdo2-lipidA => ADP + proton + phospho-heptosyl-heptosyl-kdo2-lipidA  (cytoplasm)

10. heptosyltransferase III (LPS core synthesis), EC 2.4.1.-
   ADP-L-glycero-D-manno-heptose + phospho-heptosyl-heptosyl-kdo2-lipidA => ADP + proton + heptosyl-phospho-heptosyl-heptosyl-kdo2-lipidA  (cytoplasm)
   Genes: G421_RS09645

11. LPS heptose kinase II (LPS core synthesis), EC 2.7.1.167
   ATP + heptosyl-phospho-heptosyl-heptosyl-kdo2-lipidA => ADP + proton + phospho-heptosyl-phospho-heptosyl-heptosyl-kdo2-lipidA  (cytoplasm)

12. 3-deoxy-D-manno-octulosonic acid transferase III (LPS core biosynthesis), EC 2.4.99.12
   CMP-3-deoxy-D-manno-octulosonate + phospho-heptosyl-phospho-heptosyl-heptosyl-kdo2-lipidA => CMP + proton + kdo-phospho-heptosyl-phospho-heptosyl-heptosyl-kdo2-lipidA  (cytoplasm)
   Genes: G421_RS09625

13. rhamnosyltransferase I (LPS core biosynthesis), EC 2.4.1.-
   dTDP-L-rhamnose + kdo-phospho-heptosyl-phospho-heptosyl-heptosyl-kdo2-lipidA => dTDP + proton + inner core oligosaccharide lipid A (E coli)  (cytoplasm)

14. glucosyltransferase I (LPS core synthesis), EC 2.4.1.-
   inner core oligosaccharide lipid A (E coli) + UDPglucose => glucosyl-inner core oligosaccharide lipid A + proton + UDP  (cytoplasm)
   Genes: G421_RS09650

15. galactosyltransferase I (LPS core synthesis), EC 2.4.1.-
   glucosyl-inner core oligosaccharide lipid A + UDPglucose => galactosyl-glucosyl-inner core oligosaccharide lipid A + proton + UDP  (cytoplasm)

16. glucosyltransferase II (LPS core synthesis), EC 2.4.1.-
   galactosyl-glucosyl-inner core oligosaccharide lipid A + UDPglucose => glucosyl-galactosyl-glucosyl-inner core oligosaccharide lipid A + proton + UDP  (cytoplasm)

17. glucosyltransferase III (LPS core synthesis), EC 2.4.1.-
   glucosyl-galactosyl-glucosyl-inner core oligosaccharide lipid A + UDPglucose => glucosyl-glucosyl-galactosyl-glucosyl-inner core oligosaccharide lipid A + proton + UDP  (cytoplasm)

18. heptosyltransferase IV (LPS core synthesis), EC 2.4.1.56
   ADP-L-glycero-D-manno-heptose + glucosyl-glucosyl-galactosyl-glucosyl-inner core oligosaccharide lipid A => ADP + core oligosaccharide lipid A + proton  (cytoplasm)

19. 3-deoxy-D-manno-octulosonic acid transferase, EC 2.4.99.12
   CMP-3-deoxy-D-manno-octulosonate + 2,3,23-Tetrakis(beta-hydroxymyristoyl)-D-glucosaminyl-1,6-beta-D-glucosamine 1,4-bisphosphate => CMP + proton + KDO-lipid IV(A)  (cytoplasm)

20. sedoheptulose 7-phosphate isomerase (reversible), EC 5.3.1.-
   Sedoheptulose 7-phosphate <=> D-Glycero-D-manno-heptose 7-phosphate  (cytoplasm)

21. D-glycero-D-manno-heptose 7-phosphate kinase, EC 2.7.1.167, 2.7.7.70
   ATP + D-Glycero-D-manno-heptose 7-phosphate => ADP + D-Glycero-D-manno-heptose 1,7-bisphosphate + proton  (cytoplasm)

22. D-glycero-D-manno-heptose 1,7-bisphosphate phosphatase, EC 3.1.3.82, 3.1.3.83
   D-Glycero-D-manno-heptose 1,7-bisphosphate + Water => D-Glycero-D-manno-heptose 1-phosphate + hydrogenphosphate  (cytoplasm)
   Genes: G421_RS19875 or WP_002911505.1

23. D-glycero-D-manno-hepose 1-phosphate adenyltransferase, EC 2.7.1.167, 2.7.7.70
   ATP + D-Glycero-D-manno-heptose 1-phosphate + proton => ADP-D-glycero-D-manno-heptose + Diphosphate  (cytoplasm)

24. ADP-D-glycero-D-manno-heptose epimerase, EC 5.1.3.20
   ADP-D-glycero-D-manno-heptose => ADP-L-glycero-D-manno-heptose  (cytoplasm)
   Genes: G421_RS09610

25. dTDP-4-dehydrorhamnose reductase, reversible, EC 1.1.1.133
   dTDP-4-dehydro-6-deoxy-L-mannose(2-) + proton + Nicotinamide adenine dinucleotide phosphate - reduced <=> dTDP-L-rhamnose + Nicotinamide adenine dinucleotide phosphate  (cytoplasm)

26. UDP-3-O-acetylglucosamine deacetylase, EC 3.5.1.108
   Water + UDP-3-O-(3-hydroxytetradecanoyl)-N-acetylglucosamine => Acetate + UDP-3-O-(3-hydroxytetradecanoyl)-D-glucosamine  (cytoplasm)
   Genes: WP_002888632.1 or G421_RS05630

27. UDP-3-O-(3-hydroxymyristoyl)glucosamine acyltransferase, EC 2.3.1.191
   (R)-3-Hydroxytetradecanoyl-[acyl-carrier protein] + UDP-3-O-(3-hydroxytetradecanoyl)-D-glucosamine => acyl carrier protein + proton + UDP-2,3-bis(3-hydroxytetradecanoyl)glucosamine  (cytoplasm)
   Genes: G421_RS25255

28. Lipid A disaccaride synthase, EC 2.4.1.182
   2,3-Bis(3-hydroxytetradecanoyl)-beta-D-glucosaminyl 1-phosphate + UDP-2,3-bis(3-hydroxytetradecanoyl)glucosamine => proton + Lipid A Disaccharide + UDP  (cytoplasm)
   Genes: G421_RS25270 or WP_016946214.1

29. Tetraacyldisaccharide 4kinase, EC 2.7.1.130
   ATP + Lipid A Disaccharide => ADP + proton + 2,3,23-Tetrakis(beta-hydroxymyristoyl)-D-glucosaminyl-1,6-beta-D-glucosamine 1,4-bisphosphate  (cytoplasm)
   Genes: WP_023341245.1 or G421_RS02400

30. UDP-sugar hydrolase, EC 3.6.1.45
   Water + UDP-2,3-bis(3-hydroxytetradecanoyl)glucosamine => 2 proton + 2,3-Bis(3-hydroxytetradecanoyl)-beta-D-glucosaminyl 1-phosphate + UMP  (cytoplasm)
   Genes: G421_RS08085 or WP_032423672.1

Genes: G421_RS09610, G421_RS24920, WP_002892400.1, WP_004140735.1, G421_RS01820, G421_RS09230, G421_RS08175, G421_RS09650, G421_RS19875, WP_002911505.1, G421_RS09620, G421_RS09615, G421_RS09645, WP_038807517.1, G421_RS02415, G421_RS25235, WP_002889318.1, G421_RS03335, WP_002918405.1, G421_RS06265, G421_RS25270, WP_016946214.1, G421_RS09625, WP_023341245.1, G421_RS02400, G421_RS25255, WP_002888632.1, G421_RS05630, G421_RS08085, WP_032423672.1